scoGEM: Inorganic Ion Transport and Metabolism
Organism: Streptomyces coelicolor A3(2)
2 reactions and 2 genes.
The model file names no subsystems; reactions are grouped by the subsystem or pathway that their identifiers have in BiGG, VMH, KEGG or MetaCyc, so a group may be only a fragment of its pathway.

- arsenate + 2 mycothiol (reduced) => arsenite + H2O + Mycothione in the cytoplasm. arsenate reductase (EC 1.20.4.1), encoded by SCO2206 or arsC [SCO6835].
- Hydrogen sulfide + 2 O2 => 2 H+ + Sulfate in the cytoplasm. Hydrogen sulfide oxidation, spontaneous (no gene).